One subsystem of AGORA2 Moraxella catarrhalis 103P14B1, a genome-scale metabolic model of Moraxella catarrhalis 103P14B1, version 2.01: 18 reactions and 4 genes.
Reactions are grouped by the subsystem they have in other AGORA2 strains.

reaction | equation | compartment | EC | gene rule | PMID
Hydrolysis of L-alanyl-L-aspartate | L-alanyl-L-aspartate + Water <-> L-alanine + L-aspartate | cytoplasm | 3.4.11.23 | E9K_RS05385 or E9K_RS03175 or E9K_RS06325 or E9K_RS05700 | -
Hydrolysis of L-alanyl-L-glutamine | L-alanyl-L-glutamine + Water <-> L-alanine + L-glutamine | cytoplasm | 3.4.11.23 | E9K_RS05385 or E9K_RS03175 or E9K_RS06325 or E9K_RS05700 | -
Hydrolysis of L-alanyl-L-glutamate | L-alanyl-L-glutamate + Water <-> L-alanine + L-glutamate | cytoplasm | 3.4.11.23 | E9K_RS05385 or E9K_RS03175 or E9K_RS06325 or E9K_RS05700 | -
Hydrolysis of L-alanylglycine | L-alanylglycine + Water <-> L-alanine + Glycine | cytoplasm | 3.4.11.23 | E9K_RS05385 or E9K_RS03175 or E9K_RS06325 or E9K_RS05700 | -
Hydrolysis of L-alanyl-L-histidine | L-alanyl-L-histidine + Water <-> L-alanine + L-histidine | cytoplasm | 3.4.11.23 | E9K_RS05385 or E9K_RS03175 or E9K_RS06325 or E9K_RS05700 | -
Hydrolysis of L-alanyl-L-leucine | L-alanyl-L-leucine + Water <-> L-alanine + L-leucine | cytoplasm | 3.4.11.23 | E9K_RS05385 or E9K_RS03175 or E9K_RS06325 or E9K_RS05700 | -
Hydrolysis of L-alanyl-L-threonine | L-alanyl-L-threonine + Water <-> L-alanine + L-threonine | cytoplasm | 3.4.11.23 | E9K_RS05385 or E9K_RS03175 or E9K_RS06325 or E9K_RS05700 | -
Hydrolysis of L-methionyl-L-alanine | Water + L-methionyl-L-alanine <-> L-alanine + L-methionine | cytoplasm | 3.4.11.23 | E9K_RS05385 or E9K_RS03175 or E9K_RS06325 or E9K_RS05700 | -
Hydrolysis of Glycyl-L-methionine | Glycyl-L-methionine + Water <-> Glycine + L-methionine | cytoplasm | 3.4.11.23 | E9K_RS05385 or E9K_RS03175 or E9K_RS06325 or E9K_RS05700 | -
Hydrolysis of Glycyl-L-asparagine | Glycyl-L-asparagine + Water <-> L-asparagine + Glycine | cytoplasm | 3.4.11.23 | E9K_RS05385 or E9K_RS03175 or E9K_RS06325 or E9K_RS05700 | -
Hydrolysis of Glycyl-L-aspartate | Glycyl-L-aspartate + Water <-> L-aspartate + Glycine | cytoplasm | 3.4.11.23 | E9K_RS05385 or E9K_RS03175 or E9K_RS06325 or E9K_RS05700 | -
Hydrolysis of Glycyl-L-glutamine | Glycyl-L-glutamine + Water <-> L-glutamine + Glycine | cytoplasm | 3.4.11.23 | E9K_RS05385 or E9K_RS03175 or E9K_RS06325 or E9K_RS05700 | -
Hydrolysis of Glycyl-L-glutamate | Glycyl-L-glutamate + Water <-> L-glutamate + Glycine | cytoplasm | 3.4.11.23 | E9K_RS05385 or E9K_RS03175 or E9K_RS06325 or E9K_RS05700 | -
Hydrolysis of Glycylleucine | Glycylleucine + Water <-> Glycine + L-leucine | cytoplasm | 3.4.11.2 | E9K_RS05385 or E9K_RS03175 or E9K_RS06325 or E9K_RS05700 | -
Hydrolysis of Glycylphenylalanine | Glycylphenylalanine + Water <-> Glycine + L-phenylalanine | cytoplasm | 3.4.11.2 | E9K_RS05385 or E9K_RS03175 or E9K_RS06325 or E9K_RS05700 | -
Hydrolysis of Prolylglycine | Glycylproline + Water <-> Glycine + L-proline | cytoplasm | 3.4.13.18 | E9K_RS05385 or E9K_RS03175 or E9K_RS06325 or E9K_RS05700 | -
Hydrolysis of Glycyl-L-tyrosine | Glycyl-L-tyrosine + Water <-> Glycine + L-tyrosine | cytoplasm | 3.4.11.23 | E9K_RS05385 or E9K_RS03175 or E9K_RS06325 or E9K_RS05700 | -
Gly-Cys aminopeptidase | Gly-Cys + Water -> L-cysteine + Glycine | cytoplasm | - | E9K_RS05385 or E9K_RS03175 or E9K_RS06325 or E9K_RS05700 | -

Genes: E9K_RS05385, E9K_RS03175, E9K_RS06325, E9K_RS05700

Subsystem: Peptide metabolism